Path2Models BMID000000142347: Reactions with no subsystem
Organism: Aequorivita sublithincola (strain DSM 14238 / LMG 21431 / ACAM 643 / 9-3)
16 reactions and 26 genes.

1. succinate:acceptor oxidoreductase (MNXR56677_i), EC 1.3.99.1
   AH2 + fumarate(2-) <=> succinate(2-) + an oxidized electron acceptor  (intracellular)
   Genes: Aeqsu_1458 or Aeqsu_1459 or Aeqsu_1460

2. O3-acetyl-L-serine:thiosulfate 2-amino-2-carboxyethyltransferase (reducing, L-cysteine-forming) (MNXR15807_i), EC 2.5.1.47, 2.5.1.49, 4.2.99.8
   H(+) + thioredoxin + trioxidosulfanidosulfate(1-) + O-acetyl-L-serine zwitterion <=> thioredoxin disulfide + acetate + L-cysteine zwitterion + HSO(3)(-)  (intracellular)
   Genes: Aeqsu_1834

3. citrate oxaloacetate-lyase (forming acetate from the pro-S carboxymethyl group of citrate) (MNXR1171_i), EC 4.1.3.6
   citrate <=> acetate + oxaloacetate  (intracellular)
   Genes: Aeqsu_1937

4. methanol:hydrogen-peroxide oxidoreductase (MNXR4427_i), EC 1.11.1.21, 1.11.1.6, 1.11.1.7
   2 H2O + formaldehyde <=> methanol + hydrogen peroxide  (intracellular)
   Genes: Aeqsu_3128 or Aeqsu_1387

5. Cystathionine L-homocysteine-lyase (deaminating) (MNXR14767_i), EC 4.4.1.8
   H2O + cystathionine <=> homocysteine zwitterion + NH4(+) + pyruvate  (intracellular)
   Genes: Aeqsu_0253 or Aeqsu_1556

6. pyruvate:NAD+ 2-oxidoreductase (CoA-acetylating) (MNXR4132_i), EC 1.2.1.-, 1.2.1.51, 1.2.4.1, 1.8.1.4, 2.3.1.12
   CoA + pyruvate + NAD(+) <=> NADH(2-) + CO(2) + acetyl-CoA(4-)  (intracellular)
   Genes: Aeqsu_0706 or Aeqsu_1723 or Aeqsu_1724 or Aeqsu_2621 or Aeqsu_3053

7. Acetyl-CoA:carbon-dioxide ligase (ADP-forming) (MNXR48676_i), EC 6.4.1.2
   acetyl-CoA(4-) + Carboxybiotin-carboxyl-carrier protein <=> malonyl-CoA(5-) + Holo-[carboxylase]  (intracellular)
   Genes: Aeqsu_0282 or Aeqsu_0529 or Aeqsu_1127 or Aeqsu_1128

8. biotin-carboxyl-carrier-protein:carbon-dioxide ligase (ADP-forming) (MNXR48675_i), EC 6.3.4.14
   ATP + bicarbonate + Holo-[carboxylase] <=> Carboxybiotin-carboxyl-carrier protein + ADP + phosphate  (intracellular)
   Genes: Aeqsu_1127 or Aeqsu_0282 or Aeqsu_0529 or Aeqsu_1128

9. 3-methyl-2-oxobutanoate:[dihydrolipoyllysine-residue (2-methylpropanoyl)transferase] lipoyllysine 2-oxidoreductase (decarboxylating, acceptor-2-methylpropanoylating) (MNXR48459_i), EC 1.2.4.4
   H(+) + 3-methyl-2-oxobutanoate + Enzyme N6-(lipoyl)lysine <=> CO(2) + [Dihydrolipoyllysine-residue (2-methylpropanoyl)transferase] S-(2-methylpropanoyl)dihydrolipoyllysine  (intracellular)
   Genes: Aeqsu_1792 or Aeqsu_2718

10. (S)-3-Methyl-2-oxopentanoate:[dihydrolipoyllysine-residue (2-methylpropanoyl)transferase] lipoyllysine 2-oxidoreductase (decarboxylating, acceptor-2-methylpropanoylating) (MNXR48658_i), EC 1.2.4.4
   H(+) + (S)-3-methyl-2-oxovalerate + Enzyme N6-(lipoyl)lysine <=> CO(2) + [Dihydrolipoyllysine-residue (2-methylpropanoyl)transferase] S-(2-methylbutanoyl)dihydrolipoyllysine  (intracellular)
   Genes: Aeqsu_1792 or Aeqsu_2718

11. 4-methyl-2-oxopentanoate:[dihydrolipoyllysine-residue (2-methylpropanoyl)transferase] lipoyllysine 2-oxidoreductase (decarboxylating, acceptor-2-methylpropanoylating) (MNXR48460_i), EC 1.2.4.4
   H(+) + 4-methyl-2-oxopentanoate + Enzyme N6-(lipoyl)lysine <=> CO(2) + [Dihydrolipoyllysine-residue (2-methylpropanoyl)transferase] S-(3-methylbutanoyl)dihydrolipoyllysine  (intracellular)
   Genes: Aeqsu_1792 or Aeqsu_2718

12. 2-Oxoglutarate dehydrogenase complex (MNXR595_i), EC 1.2.1.52, 1.2.4.2, 1.8.1.4, 2.3.1.61
   CoA + 2-oxoglutarate + NAD(+) <=> NADH(2-) + CO(2) + succinyl-CoA(5-)  (intracellular)
   Genes: Aeqsu_1435 or Aeqsu_1436 or Aeqsu_2086 or Aeqsu_2621 or Aeqsu_3053

13. 2-oxoglutarate:[dihydrolipoyllysine-residue succinyltransferase]-lipoyllysine 2-oxidoreductase (decarboxylating, acceptor-succinylating) (MNXR48458_i), EC 1.2.4.2
   2 H(+) + 2-oxoglutarate + Enzyme N6-(lipoyl)lysine <=> CO(2) + [Dihydrolipoyllysine-residue succinyltransferase] S-succinyldihydrolipoyllysine  (intracellular)
   Genes: Aeqsu_1435 or Aeqsu_1436 or Aeqsu_2086 or Aeqsu_2621 or Aeqsu_3053

14. L-Histidinol:NAD+ oxidoreductase (MNXR2968_i), EC 1.1.1.23
   3 H(+) + 2 NADH(2-) + L-histidine zwitterion <=> L-histidinol(1+) + H2O + 2 NAD(+)  (intracellular)
   Genes: Aeqsu_2664

15. citrate hydroxymutase (MNXR30608_i), EC 4.2.1.3
   isocitrate(3-) <=> citrate  (intracellular)
   Genes: Aeqsu_0301 or Aeqsu_0757

16. BIOMASS_REACTION
   glycine + L-tyrosine zwitterion + L-aspartate(1-) + L-lysinium(1+) + L-threonine zwitterion + L-isoleucine zwitterion + L-leucine zwitterion + L-valine zwitterion + L-argininium(1+) + L-asparagine zwitterion + glutamate(1-) + L-glutamine zwitterion + L-proline + L-histidine zwitterion + L-alanine zwitterion + L-serine + L-cysteine zwitterion + L-methionine zwitterion + L-phenylalanine + L-tryptophan zwitterion + AMP + GMP(3-) + CMP + UMP(2-) + dAMP + dGMP(2-) + dCMP(2-) + dTMP + glycogen + ATP => ADP + phosphate + biomass  (biomass)

Genes: Aeqsu_1458, Aeqsu_1459, Aeqsu_1460, Aeqsu_1127, Aeqsu_0282, Aeqsu_0529, Aeqsu_1128, Aeqsu_1834, Aeqsu_3128, Aeqsu_1387, Aeqsu_0253, Aeqsu_1556, Aeqsu_1792, Aeqsu_2718, Aeqsu_0301, Aeqsu_0757, Aeqsu_0706, Aeqsu_1723, Aeqsu_1724, Aeqsu_2621, Aeqsu_3053, Aeqsu_1435, Aeqsu_1436, Aeqsu_2086, Aeqsu_1937, Aeqsu_2664